Toluene degradation in Polynucleobacter necessarius subsp. necessarius (strain STIR1)
Subsystem of Path2Models BMID000000140517, a genome-scale metabolic model of Polynucleobacter necessarius subsp. necessarius (strain STIR1). It holds 1 reaction and 1 gene.
The model assigns no subsystems; reactions are grouped by the KEGG pathway of their KEGG reaction, so a group may be only a fragment of its pathway. Arrows are two-way because the pipeline did not curate directions.

- H2O + 3-phenylphenol + NADP(+) ⇌ H(+) + dioxygen + NADPH + toluene in the intracellular. Toluene,NADPH:oxogen oxidoreductase (3-hydroxylating) (EC 1.14.13.-), encoded by Pnec_0306.